Plastoquinol biosynthesis in Synechococcus elongatus PCC 7942 = FACHB-805
Subsystem of syneco_glucose_bofdat (SBGlab/GEM-Synechococcus-elongatus-PCC-7942-iMS837), a genome-scale metabolic model of Synechococcus elongatus PCC 7942 = FACHB-805. It holds 3 reactions and 6 genes.
The model file names no subsystems; reactions are grouped by the subsystem or pathway that their identifiers have in BiGG, VMH, KEGG or MetaCyc, so a group may be only a fragment of its pathway.

reaction | equation | compartment | EC | gene rule | PMID
HBZNPT: Hydroxybenzoate nonaprenyltransferase | 4-Hydroxybenzoate + all-trans-Nonaprenyl diphosphate → 3-Nonaprenyl-4-hydroxybenzoate + Diphosphate | cytosol | - | Synpcc7942_1964 | -
NPHBDC: Nonaprenyl-hydroxybenzoate decarboxylase | 3-Nonaprenyl-4-hydroxybenzoate + S-Adenosyl-L-methionine + H2O + NAD+ → 2-Methyl-6-solanyl-1,4-benzoquinol + S-Adenosyl-L-homocysteine + CO2 + H+ + NADH | cytosol | - | Synpcc7942_2588 and Synpcc7942_2055 and Synpcc7942_1910 and Synpcc7942_0135 | -
MSBENZMT: S-adenosyl-L-methionine:2-methyl-6-solanyl-1,4-benzoquinol C3  methyltransferase | 2-Methyl-6-solanyl-1,4-benzoquinol + S-Adenosyl-L-methionine → S-Adenosyl-L-homocysteine + H+ + Plastoquinol-9 | cytosol | - | Synpcc7942_0596 | -

Genes: Synpcc7942_0596, Synpcc7942_1964, Synpcc7942_2588, Synpcc7942_2055, Synpcc7942_1910, Synpcc7942_0135